One subsystem of AGORA2 Escherichia coli TW11681, a genome-scale metabolic model of Escherichia coli TW11681, version 2.01: 20 reactions and 11 genes.

- adenosyl-cobyric acid + 1-Aminopropan-2-ol + ATP → Adenosyl cobinamide + ADP + H+ + phosphate in the cytosol. adenosylcobinamide-phosphate synthase (EC 6.3.1.10), encoded by 913088.3.2609.peg or 913088.3.4119_35.peg.
- Adenosyl cobinamide + ATP → Adenosyl cobinamide phosphate + ADP + H+ in the cytosol. Adenosyl cobinamide kinase (EC 2.7.1.156), encoded by ESG_RS0120560.
- Adenosyl cobinamide phosphate + GTP + H+ → Adenosine-GDP-cobinamide + Diphosphate in the cytosol. Adenosyl cobinamide phosphate guanyltransferase (EC 2.7.1.156), encoded by 913088.3.4119_35.peg.
- Adenosine-GDP-cobinamide + N1-(alpha-D-ribosyl)-5,6-dimethylbenzimidazole → Adenosylcobalamin + GMP + H+ in the cytosol. Adenosylcobalamin 5-phosphate synthase (EC 3.1.3.73), encoded by 913088.3.4120_37.peg.
- ATP + Cob(I)alamin + H+ ⇌ Adenosylcobalamin + triphosphate(5-) in the cytosol. cob(I)alamin adenosyltransferase (EC 2.5.1.17), no gene assigned.
- ATP + Cobinamide + H+ ⇌ Adenosyl cobinamide + triphosphate(5-) in the cytosol. Cobinamide adenyltransferase (EC 2.5.1.17), encoded by ESG_RS0118465.
- Adenosyl cobinamide + GTP → Adenosyl cobinamide phosphate + GDP + H+ in the cytosol. Adenosyl cobinamide kinase (GTP) (EC 2.7.1.156), encoded by ESG_RS0120560.
- adenosyl-cobyric acid + D-1-Aminopropan-2-ol O-phosphate + ATP → Adenosyl cobinamide phosphate + ADP + H+ + phosphate in the cytosol. adenosylcobinamide-phosphate synthase (EC 6.3.1.10), encoded by 913088.3.2609.peg or 913088.3.4119_35.peg.
- S-Adenosyl-L-methionine + cobalt-precorrin 4 → S-Adenosyl-L-homocysteine + cobalt-precorrin 5 + H+ in the cytosol. precorrin-4 C11-methyltransferase (EC 2.1.1.133), no gene assigned.
- S-Adenosyl-L-methionine + Precorrin 1 ⇌ S-Adenosyl-L-homocysteine + dihydrosirohydrochlorin in the cytosol. S adenosyl L methionine precorrin 1 C methyltransferase, encoded by ESG_RS0109950.
- S-Adenosyl-L-methionine + Uroporphyrinogen III ⇌ S-Adenosyl-L-homocysteine + H+ + Precorrin 1 in the cytosol. S adenosyl L methionine uroporphyrinogen III C methyltransferase, encoded by ESG_RS0109950.
- dihydrosirohydrochlorin + NAD+ → H+ + NADH + sirohydrochlorin in the cytosol. sirohydrochlorin dehydrogenase (NAD) (EC 1.3.1.76, 2.1.1.107), encoded by 913088.3.1961_1.peg or 913088.3.1961_1.peg.
- Fe2+ + sirohydrochlorin → 3 H+ + Siroheme in the cytosol. sirohydrochlorin ferrochelatase (EC 2.1.1.107, 1.3.1.76, 4.99.1.4), encoded by ESG_RS0109950.
- S-Adenosyl-L-methionine + cobalt-precorrin 5 + H2O → Acetaldehyde + S-Adenosyl-L-homocysteine + cobalt-precorrin 6 + H+ in the cytosol. precorrin-5 C1-methyltransferase (EC 2.1.1.-), no gene assigned.
- 2 S-Adenosyl-L-methionine + Coproporphyrinogen III → 2 CO2 + 2 5-Deoxyadenosine + 2 L-methionine + Protoporphyrinogen IX in the cytosol. Oxygen Independent coproporphyrinogen-III oxidase (EC 1.3.99.22), encoded by ESG_RS0104250.
- 3 Fumarate + Protoporphyrinogen IX → Protoporphyrin + 3 Succinate in the cytosol. protoporphyrinogen oxidase (anaerobic) (EC 1.3.3.4), encoded by ESG_RS0104165.
- 2 Cob(II)yrinate a,c diamide + NADH → 2 Cob(I)yrinate a,c diamide + H+ + NAD+ in the cytosol. cob(II)yrinic acid a,c-diamide reductase (EC 1.16.8.1), no gene assigned.
- ATP + Cob(I)yrinate a,c diamide + H+ → Adenosyl cobyrinate diamide + triphosphate(5-) in the cytosol. cob(I)yrinic acid a,c-diamide adenosyltransferase (EC 2.5.1.17), encoded by 913088.3.3701_31.peg.
- ATP + L-threonine → ADP + H+ + L-Threonine O-3-phosphate in the cytosol. L threonine kinase (EC 2.7.1.177), no gene assigned.
- N1-(5-Phospho-alpha-D-ribosyl)-5,6-dimethylbenzimidazole + H2O → phosphate + N1-(alpha-D-ribosyl)-5,6-dimethylbenzimidazole in the cytosol. alpha-ribazole 5-phosphate phosphatase (EC 3.1.3.-), encoded by ESG_RS0106180.

Subsystem: Vitamin B12 metabolism